One subsystem of AGORA2 Escherichia coli P0304816 14, a genome-scale metabolic model of Escherichia coli P0304816 14, version 2.01: 10 reactions and 7 genes.

reaction | equation | compartment | EC | gene rule | PMID
acetyl-CoA C-acyltransferase (butanoyl-CoA) (r) | Acetyl-CoA + Butanoyl-CoA <=> 3-Oxohexanoyl-CoA + Coenzyme A | cytosol | 2.3.1.16 | (ECP030481614_RS10355 or ECP030481614_RS03095) or (ECP030481614_RS08080 or ECP030481614_RS03095 or ECP030481614_RS10355) | -
acetyl-CoA C-acyltransferase (hexanoyl-CoA) (r) | Acetyl-CoA + Hexanoyl-CoA (n-C6:0CoA) <=> 3-Oxooctanoyl-CoA + Coenzyme A | cytosol | 2.3.1.16 | ECP030481614_RS03095 or ECP030481614_RS10355 | -
acetyl-CoA C-acyltransferase (octanoyl-CoA) (r) | Acetyl-CoA + Octanoyl-CoA (n-C8:0CoA) <=> 3-Oxodecanoyl-CoA + Coenzyme A | cytosol | 2.3.1.16 | ECP030481614_RS03095 or ECP030481614_RS10355 | -
acetyl-CoA C-acyltransferase (decanoyl-CoA) (r) | Acetyl-CoA + Decanoyl-CoA (n-C10:0CoA) <=> 3-Oxododecanoyl-CoA + Coenzyme A | cytosol | 2.3.1.16 | ECP030481614_RS03095 or ECP030481614_RS10355 | -
acetyl-CoA C-acyltransferase (dodecanoyl-CoA) (r) | Acetyl-CoA + Dodecanoyl-CoA (n-C12:0CoA) <=> 3-Oxotetradecanoyl-CoA + Coenzyme A | cytosol | 2.3.1.16 | ECP030481614_RS10355 or ECP030481614_RS03095 | -
acetyl-CoA C-acyltransferase (tetradecanoyl-CoA) (r) | Acetyl-CoA + Tetradecanoyl-CoA (n-C14:0CoA) <=> 3-oxopalmitoyl-CoA(4-) + Coenzyme A | cytosol | 2.3.1.16 | ECP030481614_RS03095 or ECP030481614_RS10355 | -
Acetyl Coenzyme A Acp Transacylase | acyl carrier protein + Acetyl-CoA <=> Acetyl-ACP + Coenzyme A | cytosol | 2.3.1.38 | ECP030481614_RS16530 and ECP030481614_RS16550 | -
Butyrobetainyl-CoA conversion to crotonobetainyl-CoA | gamma-butyrobetainyl-CoA + Nicotinamide adenine dinucleotide <=> crotonobetainyl-CoA + proton + Nicotinamide adenine dinucleotide - reduced | cytosol | - | - | -
crotonobetainyl-CoA: carnitine CoA transferase | L-Carnitine + crotonobetainyl-CoA <=> L-Carnitinyl-CoA + crotonobetaine | cytosol | 2.8.3.21 | ECP030481614_RS22195 | -
Malonyl Coenzyme A-Acp Transacylase | acyl carrier protein + Malonyl-CoA <=> Coenzyme A + Malonyl-[acyl-carrier protein] | cytosol | 2.3.1.85 | ECP030481614_RS16545 | -

Genes: ECP030481614_RS10355, ECP030481614_RS03095, ECP030481614_RS08080, ECP030481614_RS16530, ECP030481614_RS16550, ECP030481614_RS22195, ECP030481614_RS16545

Subsystem: Fatty acid oxidation